Valine, leucine and isoleucine degradation in Butyricicoccus sp. N54.MGS-46
Subsystem of 1828556.0 (lanl/friendlyNets), a genome-scale metabolic model of Butyricicoccus sp. N54.MGS-46. It holds 4 reactions and 2 genes.
The model file names no subsystems; reactions are grouped by the subsystem or pathway that their identifiers have in BiGG, VMH, KEGG or MetaCyc, so a group may be only a fragment of its pathway.

reaction | equation | compartment | EC | gene rule | PMID
L-Isoleucine:2-oxoglutarate aminotransferase | L-Isoleucine + 2-Oxoglutarate <-> 3MOP + L-Glutamate | cytosol | 2.6.1.42 | WP_118478934.1 | -
L-Valine:2-oxoglutarate aminotransferase | L-Valine + 2-Oxoglutarate <-> L-Glutamate + 3-Methyl-2-oxobutanoate | cytosol | 2.6.1.42, 2.6.1.6 | WP_118478934.1 | -
L-Leucine:2-oxoglutarate aminotransferase | 2-Oxoglutarate + L-Leucine <-> 4MOP + L-Glutamate | cytosol | 2.6.1.42, 2.6.1.6, 2.6.1.67 | WP_118478934.1 | -
acetyl-CoA:propanoyl-CoA 2-C-acetyltransferase | Acetyl-CoA + Propionyl-CoA <-> 2-Methylacetoacetyl-CoA + CoA | cytosol | 2.3.1.16, 2.3.1.9 | WP_118481064.1 | -